Model Exported from COBRA Toolbox (hongzhonglu/yeast_GEM_multi_omics_analysis): Butanoate metabolism
Organism: Saccharomyces cerevisiae S288C
6 reactions and 5 genes.

1. (R,R)-butanediol dehydrogenase
   (R,R)-2,3-butanediol + NAD ⇌ (R)-acetoin + H+ + NADH  (cytoplasm)
   Genes: BDH1 [YAL060W]

2. acetaldehyde condensation
   2 acetaldehyde → (R)-acetoin  (cytoplasm)
   Genes: PDC6 [YGR087C] or PDC1 [YLR044C] or PDC5 [YLR134W]

3. (R)-Acetoin:NAD+ oxidoreductase
   H+ + NADH + diacetyl → (R)-acetoin + NAD  (cytoplasm)
   Genes: BDH2 [YAL061W]
   Note: added after new annotation (PR #142) | rxnDirection curated (PR #227)

4. Probable diacetyl reductase [(R)-acetoin forming] 2 (EC 1.1.1.303)
   NAD + (R)-acetoin ⇌ H+ + diacetyl + NADH  (cytoplasm)
   Genes: BDH2 [YAL061W]
   Note: added after new annotation (PR #142)

5. Acetoacetate:CoA ligase (AMP-forming)
   ATP + CoA + acetoacetate → acetoacetyl-CoA + AMP + diphosphate  (cytoplasm)

6. meso-2,3-butanediol dehydrogenase
   NAD + meso-2,3-butanediol ⇌ H+ + NADH + acetoin  (cytoplasm)
   Genes: BDH2 [YAL061W] or BDH1 [YAL060W]
   Note: New rxns from databases curation (PR #304)